Microbial metabolism in diverse environments - Salmonella enterica subsp. enterica serovar Typhimurium D23580 (part 1 of 2)
KEGG pathway sev01120
Organism: Salmonella enterica subsp. enterica serovar Typhimurium D23580 (Prokaryotes > Bacteria > Enterobacteria > Salmonella)
Derived from the reference map by orthology, which does not show that the pathway is active here.
Only part of this genome's gene assignments is listed here.
Class: Pathway map

Pentose phosphate pathway (Pentose phosphate cycle) (module M00004, complete in this genome)
1) beta-D-Glucose 6-phosphate <=> D-Glucono-1,5-lactone 6-phosphate. beta-D-Glucose 6-phosphate + NADP+ <=> D-Glucono-1,5-lactone 6-phosphate + NADPH + H+ (R02736, EC 1.1.1.363, 1.1.1.49). Catalysed by glucose-6-phosphate 1-dehydrogenase: STMMW_18671. Alternatively: beta-D-Glucose 6-phosphate + NAD+ <=> D-Glucono-1,5-lactone 6-phosphate + NADH + H+ (R10907, EC 1.1.1.363). Catalysed by glucose-6-phosphate 1-dehydrogenase: STMMW_18671.
2) D-Glucono-1,5-lactone 6-phosphate <=> 6-Phospho-D-gluconate. D-Glucono-1,5-lactone 6-phosphate + H2O <=> 6-Phospho-D-gluconate (R02035, EC 3.1.1.31). Catalysed by 6-phosphogluconolactonase: STMMW_08371.
3) 6-Phospho-D-gluconate <=> D-Ribulose 5-phosphate. 6-Phospho-D-gluconate + NADP+ <=> D-Ribulose 5-phosphate + CO2 + NADPH + H+ (R01528, EC 1.1.1.44). Catalysed by 6-phosphogluconate dehydrogenase: STMMW_21121. Alternatively: 6-Phospho-D-gluconate + NAD+ <=> D-Ribulose 5-phosphate + CO2 + NADH + H+ (R10221, EC 1.1.1.343). Catalysed by 6-phosphogluconate dehydrogenase: STMMW_21121.
4) D-Ribulose 5-phosphate <=> D-Xylulose 5-phosphate (R01529, EC 5.1.3.1). Catalysed by ribulose-phosphate 3-epimerase: STMMW_34731, STMMW_40451.
5) From the product of step 3: D-Ribulose 5-phosphate <=> D-Ribose 5-phosphate. D-Ribose 5-phosphate <=> D-Ribulose 5-phosphate (R01056, EC 5.3.1.6). Catalysed by ribose 5-phosphate isomerase A: STMMW_30231.
6) D-Ribose 5-phosphate + D-Xylulose 5-phosphate <=> Sedoheptulose 7-phosphate + D-Glyceraldehyde 3-phosphate. Sedoheptulose 7-phosphate + D-Glyceraldehyde 3-phosphate <=> D-Ribose 5-phosphate + D-Xylulose 5-phosphate (R01641, EC 2.2.1.1). Catalysed by transketolase: STMMW_23621, STMMW_23631, STMMW_24931, STMMW_30371.
7) Sedoheptulose 7-phosphate + D-Glyceraldehyde 3-phosphate <=> D-Erythrose 4-phosphate + D-Fructose 6-phosphate (R08575, EC 2.2.1.2). Catalysed by transaldolase: STMMW_00061, STMMW_24921.
8) D-Erythrose 4-phosphate + D-Xylulose 5-phosphate <=> D-Fructose 6-phosphate + D-Glyceraldehyde 3-phosphate. D-Fructose 6-phosphate + D-Glyceraldehyde 3-phosphate <=> D-Erythrose 4-phosphate + D-Xylulose 5-phosphate (R01067, EC 2.2.1.1). Catalysed by transketolase: STMMW_23621, STMMW_23631, STMMW_24931, STMMW_30371.
9) D-Fructose 6-phosphate <=> alpha-D-Glucose 6-phosphate. alpha-D-Glucose 6-phosphate <=> D-Fructose 6-phosphate (R13199, EC 5.3.1.9). Catalysed by glucose-6-phosphate isomerase: STMMW_41701; glucose-6-phosphate isomerase, archaeal: STMMW_27251.
10) alpha-D-Glucose 6-phosphate <=> beta-D-Glucose 6-phosphate (R02739, EC 5.1.3.15, 5.3.1.9). Catalysed by glucose-6-phosphate 1-epimerase: STMMW_12951; glucose-6-phosphate isomerase: STMMW_41701; glucose-6-phosphate isomerase, archaeal: STMMW_27251.

Lysine degradation, bacteria, L-lysine => succinate (module M00956, complete in this genome)
1) L-Lysine <=> Cadaverine. L-Lysine <=> Cadaverine + CO2 (R00462, EC 4.1.1.18). Catalysed by lysine decarboxylase: STMMW_02401, STMMW_25761.
2) Cadaverine <=> 5-Aminopentanal. Cadaverine + 2-Oxoglutarate <=> 5-Aminopentanal + L-Glutamate (R12214, EC 2.6.1.82). Catalysed by putrescine aminotransferase: STMMW_32191.
3) 5-Aminopentanal <=> 5-Aminopentanoate. 5-Aminopentanal + NAD+ + H2O <=> 5-Aminopentanoate + NADH + H+ (R12215, EC 1.2.1.19). Catalysed by aminobutyraldehyde dehydrogenase: STMMW_15921.
4) 5-Aminopentanoate <=> 5-Oxopentanoate. 5-Aminopentanoate + 2-Oxoglutarate <=> 5-Oxopentanoate + L-Glutamate (R02274, EC 2.6.1.48). Catalysed by 4-aminobutyrate aminotransferase / (S)-3-amino-2-methylpropionate transaminase / 5-aminovalerate transaminase: STMMW_27591.
5) 5-Oxopentanoate <=> Glutarate. 5-Oxopentanoate + NAD+ + H2O <=> Glutarate + NADH + H+ (R02401, EC 1.2.1.20). Catalysed by succinate-semialdehyde dehydrogenase / glutarate-semialdehyde dehydrogenase: STMMW_27581, STMMW_44661.
6) Glutarate + 2-Oxoglutarate <=> (S)-2-Hydroxyglutarate + Succinate. Glutarate + 2-Oxoglutarate + Oxygen <=> (S)-2-Hydroxyglutarate + Succinate + CO2 (R12216, EC 1.14.11.64). Catalysed by glutarate dioxygenase: STMMW_27561.
7) (S)-2-Hydroxyglutarate <=> 2-Oxoglutarate. (S)-2-Hydroxyglutarate + Quinone <=> 2-Oxoglutarate + Hydroquinone (R12217, EC 1.1.5.13). Catalysed by (S)-2-hydroxyglutarate dehydrogenase: STMMW_27571.

Homoprotocatechuate degradation, homoprotocatechuate => 2-oxohept-3-enedioate (module M00533, complete in this genome)
1) 3,4-Dihydroxyphenylacetate <=> 2-Hydroxy-5-carboxymethylmuconate semialdehyde. 3,4-Dihydroxyphenylacetate + Oxygen <=> 2-Hydroxy-5-carboxymethylmuconate semialdehyde (R03303, EC 1.13.11.15). Catalysed by 3,4-dihydroxyphenylacetate 2,3-dioxygenase: STMMW_11131.
2) 2-Hydroxy-5-carboxymethylmuconate semialdehyde <=> 5-Carboxymethyl-2-hydroxymuconate. 2-Hydroxy-5-carboxymethylmuconate semialdehyde + NAD+ + H2O <=> 5-Carboxymethyl-2-hydroxymuconate + NADH + H+ (R04418, EC 1.2.1.60). Catalysed by 5-carboxymethyl-2-hydroxymuconic-semialdehyde dehydrogenase: STMMW_11121.
3) 5-Carboxymethyl-2-hydroxymuconate <=> 5-Carboxy-2-oxohept-3-enedioate (R04379, EC 5.3.3.10). Catalysed by 5-carboxymethyl-2-hydroxymuconate isomerase: STMMW_11141.
4) 5-Carboxy-2-oxohept-3-enedioate <=> 2-Hydroxyhepta-2,4-dienedioate. 5-Carboxy-2-oxohept-3-enedioate <=> 2-Hydroxyhepta-2,4-dienedioate + CO2 (R04380, EC 4.1.1.68). Catalysed by 5-oxopent-3-ene-1,2,5-tricarboxylate decarboxylase / 2-hydroxyhepta-2,4-diene-1,7-dioate isomerase: STMMW_11111.
5) 2-Hydroxyhepta-2,4-dienedioate <=> 2-Oxohept-3-enedioate. 2-Oxohept-3-enedioate <=> 2-Hydroxyhepta-2,4-dienedioate (R04134, EC 5.3.3.-). Catalysed by 5-oxopent-3-ene-1,2,5-tricarboxylate decarboxylase / 2-hydroxyhepta-2,4-diene-1,7-dioate isomerase: STMMW_11111.

Ascorbate degradation, ascorbate => D-xylulose-5P (module M00550, complete in this genome)
1) Ascorbate <=> L-Ascorbate 6-phosphate. Protein N(pi)-phospho-L-histidine + Ascorbate <=> Protein histidine + L-Ascorbate 6-phosphate (R07671, EC 2.7.1.194). Catalysed by ascorbate PTS system EIIA or EIIAB component: STMMW_23661, STMMW_43291; ascorbate PTS system EIIB component: STMMW_09351, STMMW_23651, STMMW_43281; ascorbate PTS system EIIC component: STMMW_09341, STMMW_23641, STMMW_43271.
2) L-Ascorbate 6-phosphate <=> 3-Dehydro-L-gulonate 6-phosphate. L-Ascorbate 6-phosphate + H2O <=> 3-Dehydro-L-gulonate 6-phosphate (R07677, EC 3.1.1.-). Catalysed by L-ascorbate 6-phosphate lactonase: STMMW_43261.
3) 3-Dehydro-L-gulonate 6-phosphate <=> L-Xylulose 5-phosphate. 3-Dehydro-L-gulonate 6-phosphate + H+ <=> L-Xylulose 5-phosphate + CO2 (R07125, EC 4.1.1.85). Catalysed by 3-dehydro-L-gulonate-6-phosphate decarboxylase: STMMW_36631, STMMW_43301.
4) L-Xylulose 5-phosphate <=> L-Ribulose 5-phosphate. L-Ribulose 5-phosphate <=> L-Xylulose 5-phosphate (R03244, EC 5.1.3.22). Catalysed by L-ribulose-5-phosphate 3-epimerase: STMMW_36641, STMMW_43311.
5) L-Ribulose 5-phosphate <=> D-Xylulose 5-phosphate (R05850, EC 5.1.3.4). Catalysed by L-ribulose-5-phosphate 4-epimerase: STMMW_01071, STMMW_36651, STMMW_43321.

Methylcitrate cycle (module M00982, complete in this genome)
1) Oxaloacetate + Propanoyl-CoA <=> 2-Methylcitrate. 2-Methylcitrate + CoA <=> Propanoyl-CoA + Oxaloacetate + H2O (R00931, EC 2.3.3.5). Catalysed by 2-methylcitrate synthase: STMMW_04391.
2) 2-Methylcitrate <=> 2-Methyl-trans-aconitate. Reaction R11263.
3) 2-Methyl-trans-aconitate <=> (Z)-But-2-ene-1,2,3-tricarboxylate. Reaction R11264.
Alternative to steps 2-3: 2-Methylcitrate <=> (Z)-But-2-ene-1,2,3-tricarboxylate. 2-Methylcitrate <=> (Z)-But-2-ene-1,2,3-tricarboxylate + H2O (R04424, EC 4.2.1.79). Catalysed by 2-methylcitrate dehydratase: STMMW_04401.
4) (Z)-But-2-ene-1,2,3-tricarboxylate <=> (2S,3R)-3-Hydroxybutane-1,2,3-tricarboxylate. (2S,3R)-3-Hydroxybutane-1,2,3-tricarboxylate <=> (Z)-But-2-ene-1,2,3-tricarboxylate + H2O (R04425, EC 4.2.1.99). Catalysed by aconitate hydratase 2 / 2-methylisocitrate dehydratase: STMMW_01641.
5) (2S,3R)-3-Hydroxybutane-1,2,3-tricarboxylate <=> Succinate. (2S,3R)-3-Hydroxybutane-1,2,3-tricarboxylate <=> Pyruvate + Succinate (R00409, EC 4.1.3.30). Catalysed by isocitrate/methylisocitrate lyase: STMMW_41331; methylisocitrate lyase: STMMW_04381.
6) Succinate <=> Fumarate. Quinone + Succinate <=> Hydroquinone + Fumarate (R02164, EC 1.3.5.1). Catalysed by succinate dehydrogenase flavoprotein subunit: STMMW_07911; succinate dehydrogenase iron-sulfur subunit: STMMW_07921; succinate dehydrogenase membrane anchor subunit: STMMW_07901; succinate dehydrogenase flavoprotein subunit: STMMW_42911; succinate dehydrogenase iron-sulfur subunit: STMMW_42901.
7) Fumarate <=> (S)-Malate. (S)-Malate <=> Fumarate + H2O (R01082, EC 4.2.1.2). Catalysed by fumarate hydratase D: STMMW_13931; fumarate hydratase, class I: STMMW_14691, STMMW_42511; fumarate hydratase subunit alpha: STMMW_08141; fumarate hydratase subunit beta: STMMW_08131; fumarate hydratase, class II: STMMW_14701.
8) (S)-Malate <=> Oxaloacetate. (S)-Malate + NAD+ <=> Oxaloacetate + NADH + H+ (R00342, EC 1.1.1.37). Catalysed by malate dehydrogenase: STMMW_33571.

Formaldehyde assimilation, ribulose monophosphate pathway (module M00345, complete in this genome)
1) D-Ribulose 5-phosphate + Formaldehyde <=> D-arabino-Hex-3-ulose 6-phosphate (R05338, EC 4.1.2.43). Catalysed by 3-hexulose-6-phosphate synthase: STMMW_27231.
2) D-arabino-Hex-3-ulose 6-phosphate <=> D-Fructose 6-phosphate (R05339, EC 5.3.1.27). Catalysed by 6-phospho-3-hexuloisomerase: STMMW_27241.
3) D-Fructose 6-phosphate <=> D-Fructose 1,6-bisphosphate. ATP + D-Fructose 6-phosphate <=> ADP + D-Fructose 1,6-bisphosphate (R00756, EC 2.7.1.11). Catalysed by 6-phosphofructokinase 1: STMMW_40271; 6-phosphofructokinase 2: STMMW_13331.
4) D-Fructose 1,6-bisphosphate <=> D-Glyceraldehyde 3-phosphate. D-Fructose 1,6-bisphosphate <=> Glycerone phosphate + D-Glyceraldehyde 3-phosphate (R01068, EC 4.1.2.13). Catalysed by fructose-bisphosphate aldolase, class II: STMMW_30291; fructose-bisphosphate aldolase, class I: STMMW_21721.

Entner-Doudoroff pathway, glucose-6P => glyceraldehyde-3P + pyruvate (module M00008, complete in this genome)
1) beta-D-Glucose 6-phosphate <=> D-Glucono-1,5-lactone 6-phosphate. Reaction R02736 (STMMW_18671), as in step 1 of module M00004.
2) D-Glucono-1,5-lactone 6-phosphate <=> 6-Phospho-D-gluconate. Reaction R02035 (STMMW_08371), as in step 2 of module M00004.
3) 6-Phospho-D-gluconate <=> 2-Dehydro-3-deoxy-6-phospho-D-gluconate. 6-Phospho-D-gluconate <=> 2-Dehydro-3-deoxy-6-phospho-D-gluconate + H2O (R02036, EC 4.2.1.12). Catalysed by phosphogluconate dehydratase: STMMW_18661.
4) 2-Dehydro-3-deoxy-6-phospho-D-gluconate <=> D-Glyceraldehyde 3-phosphate + Pyruvate (R05605, EC 4.1.2.14). Catalysed by 2-dehydro-3-deoxyphosphogluconate aldolase / (4S)-4-hydroxy-2-oxoglutarate aldolase: STMMW_18651; 2-dehydro-3-deoxy-phosphogluconate aldolase: STMMW_37561.

Assimilatory sulfate reduction, sulfate => H2S (module M00176, complete in this genome)
1) Sulfate <=> Adenylyl sulfate. ATP + Sulfate <=> Diphosphate + Adenylyl sulfate (R00529, EC 2.7.7.4). Catalysed by sulfate adenylyltransferase subunit 1: STMMW_28971; sulfate adenylyltransferase subunit 2: STMMW_28981.
2) Adenylyl sulfate <=> 3'-Phosphoadenylyl sulfate. ATP + Adenylyl sulfate <=> ADP + 3'-Phosphoadenylyl sulfate (R00509, EC 2.7.1.25). Catalysed by adenylylsulfate kinase: STMMW_28961.
3) 3'-Phosphoadenylyl sulfate <=> Sulfite. Thioredoxin + 3'-Phosphoadenylyl sulfate <=> Thioredoxin disulfide + Sulfite + Adenosine 3',5'-bisphosphate (R02021, EC 1.8.4.8). Catalysed by phosphoadenosine phosphosulfate reductase: STMMW_29091.
4) Sulfite <=> Hydrogen sulfide. Hydrogen sulfide + 3 NADP+ + 3 H2O <=> Sulfite + 3 NADPH + 3 H+ (R00858, EC 1.8.1.2). Catalysed by sulfite reductase (NADPH) flavoprotein alpha-component: STMMW_29111; sulfite reductase (NADPH) hemoprotein beta-component: STMMW_29101; anaerobic sulfite reductase subunit C: STMMW_25671; anaerobic sulfite reductase subunit A: STMMW_25651; anaerobic sulfite reductase subunit B: STMMW_25661.

Dissimilatory nitrate reduction, nitrate => ammonia (module M00530, complete in this genome)
1) Nitrate => Nitrite. Nitrite + Acceptor + H2O <=> Nitrate + Reduced acceptor (R00798, EC 1.7.99.-). Catalysed by nitrate reductase / nitrite oxidoreductase, alpha subunit: STMMW_15721, STMMW_17561; nitrate reductase / nitrite oxidoreductase, beta subunit: STMMW_15731, STMMW_17551; nitrate reductase gamma subunit: STMMW_15751, STMMW_17531; nitrate reductase (cytochrome): STMMW_22841. Alternatively: Nitrate + Hydroquinone <=> Nitrite + Quinone + H2O (R09497, EC 1.7.5.1). Catalysed by nitrate reductase / nitrite oxidoreductase, alpha subunit: STMMW_15721, STMMW_17561; nitrate reductase / nitrite oxidoreductase, beta subunit: STMMW_15731, STMMW_17551; nitrate reductase gamma subunit: STMMW_15751, STMMW_17531. Alternatively: 2 Ferrocytochrome + Nitrate <=> 2 Ferricytochrome + Nitrite + H2O (R03071, EC 1.9.6.1). Catalysed by nitrate reductase (cytochrome): STMMW_22841.
2) Nitrite <=> Ammonia. Ammonia + 3 NAD+ + 2 H2O <=> Nitrite + 3 NADH + 3 H+ (R00787, EC 1.7.1.15). Catalysed by nitrite reductase (NADH) large subunit: STMMW_34651; nitrite reductase (NADH) small subunit: STMMW_34661. Alternatively: Ammonia + 2 H2O + 6 Ferricytochrome c <=> Nitrite + 6 Ferrocytochrome c + 6 H+ (R05712, EC 1.7.2.2). Catalysed by nitrite reductase (cytochrome c-552): STMMW_42281.

Phosphate acetyltransferase-acetate kinase pathway, acetyl-CoA => acetate (module M00579, complete in this genome)
1) Acetyl-CoA <=> Acetyl phosphate. Acetyl-CoA + Orthophosphate <=> CoA + Acetyl phosphate (R00230, EC 2.3.1.8). Catalysed by phosphate acetyltransferase: STMMW_23601.
2) Acetyl phosphate <=> Acetate. ATP + Acetate <=> ADP + Acetyl phosphate (R00315, EC 2.7.2.1). Catalysed by acetate kinase: STMMW_23591.

Reductive pentose phosphate cycle (Calvin cycle) (module M00165, partly present)
1) CO2 + D-Ribulose 1,5-bisphosphate <=> 3-Phospho-D-glycerate. Reaction R00024.
2) 3-Phospho-D-glycerate <=> 3-Phospho-D-glyceroyl phosphate. ATP + 3-Phospho-D-glycerate <=> ADP + 3-Phospho-D-glyceroyl phosphate (R01512, EC 2.7.2.3). Catalysed by phosphoglycerate kinase: STMMW_30301.
3) 3-Phospho-D-glyceroyl phosphate <=> D-Glyceraldehyde 3-phosphate. D-Glyceraldehyde 3-phosphate + Orthophosphate + NAD+ <=> 3-Phospho-D-glyceroyl phosphate + NADH + H+ (R01061, EC 1.2.1.12). Catalysed by glyceraldehyde 3-phosphate dehydrogenase (phosphorylating): STMMW_12971.
4) D-Glyceraldehyde 3-phosphate <=> Glycerone phosphate (R01015, EC 5.3.1.1). Catalysed by triosephosphate isomerase (TIM): STMMW_40461.
5) D-Glyceraldehyde 3-phosphate + Glycerone phosphate <=> D-Fructose 1,6-bisphosphate. Reaction R01068 (STMMW_30291, STMMW_21721), as in step 4 of module M00345.
6) D-Fructose 1,6-bisphosphate <=> D-Fructose 6-phosphate. D-Fructose 1,6-bisphosphate + H2O <=> D-Fructose 6-phosphate + Orthophosphate (R00762, EC 3.1.3.11). Catalysed by fructose-1,6-bisphosphatase II: STMMW_40501; fructose-1,6-bisphosphatase I: STMMW_43591.
7) D-Fructose 6-phosphate + D-Glyceraldehyde 3-phosphate <=> D-Erythrose 4-phosphate + D-Xylulose 5-phosphate. Reaction R01067 (STMMW_23621, STMMW_23631, STMMW_24931, STMMW_30371), as in step 8 of module M00004.
8) D-Erythrose 4-phosphate + Glycerone phosphate <=> Sedoheptulose 1,7-bisphosphate. Sedoheptulose 1,7-bisphosphate <=> Glycerone phosphate + D-Erythrose 4-phosphate (R01829, EC 4.1.2.13). Catalysed by fructose-bisphosphate aldolase, class II: STMMW_30291; fructose-bisphosphate aldolase, class I: STMMW_21721.
9) From the product of step 7: D-Erythrose 4-phosphate + D-Fructose 6-phosphate <=> Sedoheptulose 7-phosphate + D-Glyceraldehyde 3-phosphate. Reaction R08575 (STMMW_00061, STMMW_24921), as in step 7 of module M00004.
10) From the product of step 8: Sedoheptulose 1,7-bisphosphate <=> Sedoheptulose 7-phosphate. Reaction R01845.
11) Sedoheptulose 7-phosphate + D-Glyceraldehyde 3-phosphate <=> D-Ribose 5-phosphate + D-Xylulose 5-phosphate. Reaction R01641 (STMMW_23621, STMMW_23631, STMMW_24931, STMMW_30371), as in step 6 of module M00004.
12) D-Ribose 5-phosphate <=> D-Ribulose 5-phosphate. Reaction R01056 (STMMW_30231), as in step 5 of module M00004.
13) From the product of step 11: D-Xylulose 5-phosphate <=> D-Ribulose 5-phosphate. Reaction R01529 (STMMW_34731, STMMW_40451), as in step 4 of module M00004.
14) D-Ribulose 5-phosphate <=> D-Ribulose 1,5-bisphosphate. ATP + D-Ribulose 5-phosphate <=> ADP + D-Ribulose 1,5-bisphosphate (R01523, EC 2.7.1.19). Catalysed by phosphoribulokinase: STMMW_34551.

Reductive citrate cycle (Arnon-Buchanan cycle) (module M00173, partly present)
1) Acetyl-CoA <=> Pyruvate. 2 Reduced ferredoxin + Acetyl-CoA + CO2 + 2 H+ <=> 2 Oxidized ferredoxin + Pyruvate + CoA (R01196, EC 1.2.7.1). Catalysed by pyruvate-ferredoxin/flavodoxin oxidoreductase: STMMW_16461. Alternatively: Pyruvate + CoA + Oxidized flavodoxin <=> Acetyl-CoA + CO2 + Reduced flavodoxin (R10866, EC 1.2.8.1). Catalysed by pyruvate-ferredoxin/flavodoxin oxidoreductase: STMMW_16461.
2) Pyruvate <=> Phosphoenolpyruvate. ATP + Pyruvate + H2O <=> AMP + Phosphoenolpyruvate + Orthophosphate (R00199, EC 2.7.9.2). Catalysed by pyruvate, water dikinase: STMMW_13561.
3) Phosphoenolpyruvate <=> Oxaloacetate. Orthophosphate + Oxaloacetate <=> H2O + Phosphoenolpyruvate + CO2 (R00345, EC 4.1.1.31). Catalysed by phosphoenolpyruvate carboxylase: STMMW_40841.
4) Oxaloacetate <=> (S)-Malate. Reaction R00342 (STMMW_33571), as in step 8 of module M00982.
5) (S)-Malate <=> Fumarate. Reaction R01082 (STMMW_13931, STMMW_14691, STMMW_42511, STMMW_08141, STMMW_08131, STMMW_14701), as in step 7 of module M00982.
6) Fumarate <=> Succinate. Reaction R02164 (STMMW_07911, STMMW_07921, STMMW_07901, STMMW_42911, STMMW_42901), as in step 6 of module M00982.
7) Succinate <=> Succinyl-CoA. ATP + Succinate + CoA <=> ADP + Orthophosphate + Succinyl-CoA (R00405, EC 6.2.1.5). Catalysed by succinyl-CoA synthetase alpha subunit: STMMW_07961; succinyl-CoA synthetase beta subunit: STMMW_07951.
8) Succinyl-CoA <=> 2-Oxoglutarate. Reaction R01197.
9) 2-Oxoglutarate <=> Isocitrate. Isocitrate + NADP+ <=> 2-Oxoglutarate + CO2 + NADPH + H+ (R00267, EC 1.1.1.42). Catalysed by isocitrate dehydrogenase: STMMW_12481.
10) Isocitrate <=> cis-Aconitate. Isocitrate <=> cis-Aconitate + H2O (R01900, EC 4.2.1.3). Catalysed by aconitate hydratase: STMMW_17071; aconitate hydratase 2 / 2-methylisocitrate dehydratase: STMMW_01641.
11) cis-Aconitate <=> Citrate. Citrate <=> cis-Aconitate + H2O (R01325, EC 4.2.1.3). Catalysed by aconitate hydratase: STMMW_17071; aconitate hydratase 2 / 2-methylisocitrate dehydratase: STMMW_01641.
12) Citrate <=> (3S)-Citryl-CoA. Reaction R01322.
13) (3S)-Citryl-CoA <=> Oxaloacetate + Acetyl-CoA. Reaction R00354.

Dicarboxylate-hydroxybutyrate cycle (module M00374, partly present)
1) Acetyl-CoA <=> Pyruvate. Reaction R01196 (STMMW_16461), as in step 1 of module M00173.
2) Pyruvate <=> Phosphoenolpyruvate. Reaction R00199 (STMMW_13561), as in step 2 of module M00173.
3) Phosphoenolpyruvate <=> Oxaloacetate. Reaction R00345 (STMMW_40841), as in step 3 of module M00173.
4) Oxaloacetate <=> (S)-Malate. Reaction R00342 (STMMW_33571), as in step 8 of module M00982.
5) (S)-Malate <=> Fumarate. Reaction R01082 (STMMW_13931, STMMW_14691, STMMW_42511, STMMW_08141, STMMW_08131, STMMW_14701), as in step 7 of module M00982.
6) Fumarate <=> Succinate. Reaction R02164 (STMMW_07911, STMMW_07921, STMMW_07901, STMMW_42911, STMMW_42901), as in step 6 of module M00982.
7) Succinate <=> Succinyl-CoA. Reaction R00405 (STMMW_07961, STMMW_07951), as in step 7 of module M00173.
8) Succinyl-CoA <=> Succinate semialdehyde. Reaction R09280.
9) Succinate semialdehyde <=> 4-Hydroxybutanoic acid. Reaction R09281.
10) 4-Hydroxybutanoic acid <=> 4-Hydroxybutyryl-CoA. Reaction R09279.
11) 4-Hydroxybutyryl-CoA <=> Crotonoyl-CoA. Reaction R10782.
12) Crotonoyl-CoA <=> (S)-3-Hydroxybutanoyl-CoA. (S)-3-Hydroxybutanoyl-CoA <=> Crotonoyl-CoA + H2O (R03026, EC 4.2.1.17). Catalysed by 3-hydroxyacyl-CoA dehydrogenase / enoyl-CoA hydratase / 3-hydroxybutyryl-CoA epimerase: STMMW_24101; 3-hydroxyacyl-CoA dehydrogenase / enoyl-CoA hydratase / 3-hydroxybutyryl-CoA epimerase / enoyl-CoA isomerase: STMMW_39531.
13) (S)-3-Hydroxybutanoyl-CoA <=> Acetoacetyl-CoA. (S)-3-Hydroxybutanoyl-CoA + NAD+ <=> Acetoacetyl-CoA + NADH + H+ (R01975, EC 1.1.1.35). Catalysed by 3-hydroxyacyl-CoA dehydrogenase / enoyl-CoA hydratase / 3-hydroxybutyryl-CoA epimerase: STMMW_24101; 3-hydroxyacyl-CoA dehydrogenase / enoyl-CoA hydratase / 3-hydroxybutyryl-CoA epimerase / enoyl-CoA isomerase: STMMW_39531.
14) Acetoacetyl-CoA <=> Acetyl-CoA. 2 Acetyl-CoA <=> CoA + Acetoacetyl-CoA (R00238, EC 2.3.1.16, 2.3.1.9). Catalysed by acetyl-CoA C-acetyltransferase: STMMW_29811; acetyl-CoA acyltransferase: STMMW_24111, STMMW_39521.

Galacturonate degradation, bacteria, galacturonate => pyruvate + glyceraldehyde-3P (module M00631, partly present)
1) D-Galacturonate <=> D-Tagaturonate (R01983, EC 5.3.1.12). Catalysed by glucuronate isomerase: STMMW_30971.
2) D-Tagaturonate <=> D-Altronate. Reaction R02555.
3) D-Altronate <=> 2-Dehydro-3-deoxy-D-gluconate. D-Altronate <=> 2-Dehydro-3-deoxy-D-gluconate + H2O (R01540, EC 4.2.1.7). Catalysed by altronate dehydratase small subunit: STMMW_07141; altronate dehydratase large subunit: STMMW_07151.
4) 2-Dehydro-3-deoxy-D-gluconate <=> 2-Dehydro-3-deoxy-6-phospho-D-gluconate. ATP + 2-Dehydro-3-deoxy-D-gluconate <=> ADP + 2-Dehydro-3-deoxy-6-phospho-D-gluconate (R01541, EC 2.7.1.45). Catalysed by 2-dehydro-3-deoxygluconokinase: STMMW_36011.
5) 2-Dehydro-3-deoxy-6-phospho-D-gluconate <=> Pyruvate + D-Glyceraldehyde 3-phosphate. Reaction R05605 (STMMW_18651, STMMW_37561), as in step 4 of module M00008.

Further reactions
Acetyl-CoA <=> Malonyl-CoA. ATP + Acetyl-CoA + HCO3- <=> ADP + Orthophosphate + Malonyl-CoA (R00742, EC 6.4.1.2). Catalysed by acetyl-CoA carboxylase, biotin carboxylase subunit: STMMW_33781; acetyl-CoA carboxylase carboxyl transferase subunit alpha: STMMW_02381; acetyl-CoA carboxylase carboxyl transferase subunit beta: STMMW_23881; acetyl-CoA carboxylase biotin carboxyl carrier protein: STMMW_33771.
3-Hydroxypropionyl-CoA <=> Propenoyl-CoA. 3-Hydroxypropionyl-CoA <=> Propenoyl-CoA + H2O (R03045, EC 4.2.1.17). Catalysed by 3-hydroxyacyl-CoA dehydrogenase / enoyl-CoA hydratase / 3-hydroxybutyryl-CoA epimerase: STMMW_24101; 3-hydroxyacyl-CoA dehydrogenase / enoyl-CoA hydratase / 3-hydroxybutyryl-CoA epimerase / enoyl-CoA isomerase: STMMW_39531.
Propenoyl-CoA <=> Propanoyl-CoA. Propanoyl-CoA + NADP+ <=> Propenoyl-CoA + NADPH + H+ (R00919, EC 1.3.1.-). Catalysed by acrylyl-CoA reductase (NADPH): STMMW_33741.
Acetaldehyde <=> Acetyl-CoA. Acetaldehyde + CoA + NAD+ <=> Acetyl-CoA + NADH + H+ (R00228, EC 1.2.1.10). Catalysed by acetaldehyde dehydrogenase / alcohol dehydrogenase: STMMW_17441.
Oxaloacetate + Acetyl-CoA <=> Citrate. Citrate + CoA <=> Acetyl-CoA + H2O + Oxaloacetate (R00351, EC 2.3.3.1, 2.3.3.5). Catalysed by citrate synthase: STMMW_07871; 2-methylcitrate synthase: STMMW_04391.
Isocitrate <=> Oxalosuccinate. Isocitrate + NADP+ <=> Oxalosuccinate + NADPH + H+ (R01899, EC 1.1.1.42). Catalysed by isocitrate dehydrogenase: STMMW_12481.
Oxalosuccinate <=> 2-Oxoglutarate. Oxalosuccinate <=> 2-Oxoglutarate + CO2 (R00268, EC 1.1.1.42). Catalysed by isocitrate dehydrogenase: STMMW_12481.
2-Oxoglutarate <=> L-Glutamate. L-Glutamate + NADP+ + H2O <=> 2-Oxoglutarate + Ammonia + NADPH + H+ (R00248, EC 1.4.1.13, 1.4.1.3, 1.4.1.4). Catalysed by glutamate dehydrogenase (NAD(P)+): STMMW_17871; glutamate dehydrogenase (NADP+): STMMW_13061; glutamate synthase (NADPH) large chain: STMMW_33291; glutamate synthase (NADPH) small chain: STMMW_33301.
L-Lysine <=> D-Lysine (R00460, EC 5.1.1.10). Catalysed by amino-acid racemase: STMMW_29771.
2-Oxoadipate <=> (R)-2-Hydroxyglutarate. 2-Oxoadipate + Oxygen <=> (R)-2-Hydroxyglutarate + CO2 (R13011, EC 1.13.11.93). Catalysed by 2-oxoadipate dioxygenase/decarboxylase: STMMW_16191.
Glycine <=> L-Serine. 5,10-Methylenetetrahydrofolate + Glycine + H2O <=> Tetrahydrofolate + L-Serine (R00945, EC 2.1.2.1). Catalysed by glycine hydroxymethyltransferase: STMMW_25721.
Hydroxypyruvate <=> D-Glycerate. D-Glycerate + NAD+ <=> Hydroxypyruvate + NADH + H+ (R01388, EC 1.1.1.81). Catalysed by glyoxylate/hydroxypyruvate/2-ketogluconate reductase: STMMW_36361; glyoxylate/hydroxypyruvate reductase: STMMW_11431.
D-Glycerate <=> 2-Phospho-D-glycerate. D-Glycerate + ATP <=> 2-Phospho-D-glycerate + ADP (R08572, EC 2.7.1.165). Catalysed by glycerate 2-kinase: STMMW_05931, STMMW_29221, STMMW_32471.
2-Phospho-D-glycerate <=> Phosphoenolpyruvate. 2-Phospho-D-glycerate <=> Phosphoenolpyruvate + H2O (R00658, EC 4.2.1.11). Catalysed by enolase 1/2/3: STMMW_29151.
5-Carboxy-2-pentenoyl-CoA <=> (3S)-3-Hydroxyadipyl-CoA. 5-Carboxy-2-pentenoyl-CoA + H2O <=> (3S)-3-Hydroxyadipyl-CoA (R06942, EC 4.2.1.17). Catalysed by 3-hydroxyacyl-CoA dehydrogenase / enoyl-CoA hydratase / 3-hydroxybutyryl-CoA epimerase: STMMW_24101; 3-hydroxyacyl-CoA dehydrogenase / enoyl-CoA hydratase / 3-hydroxybutyryl-CoA epimerase / enoyl-CoA isomerase: STMMW_39531.
(3S)-3-Hydroxyadipyl-CoA <=> 3-Oxoadipyl-CoA. (3S)-3-Hydroxyadipyl-CoA + NAD+ <=> 3-Oxoadipyl-CoA + NADH + H+ (R06941, EC 1.1.1.35). Catalysed by 3-hydroxyacyl-CoA dehydrogenase / enoyl-CoA hydratase / 3-hydroxybutyryl-CoA epimerase: STMMW_24101; 3-hydroxyacyl-CoA dehydrogenase / enoyl-CoA hydratase / 3-hydroxybutyryl-CoA epimerase / enoyl-CoA isomerase: STMMW_39531.
3-Oxoadipyl-CoA <=> Succinyl-CoA. Succinyl-CoA + Acetyl-CoA <=> CoA + 3-Oxoadipyl-CoA (R00829, EC 2.3.1.16). Catalysed by acetyl-CoA acyltransferase: STMMW_24111, STMMW_39521.
Acetate <=> Acetyl-CoA. ATP + Acetate + CoA <=> AMP + Diphosphate + Acetyl-CoA (R00235, EC 6.2.1.1). Catalysed by acetyl-CoA synthetase: STMMW_42261.
CO2 <=> Formate. CO2 + Hydrogen <=> Formate (R12754, EC 1.17.98.5). Catalysed by formate dehydrogenase (hydrogenase) / hydrogen-dependent carbon dioxide reductase: STMMW_42361.
10-Formyltetrahydrofolate <=> 5,10-Methenyltetrahydrofolate. 5,10-Methenyltetrahydrofolate + H2O <=> 10-Formyltetrahydrofolate + H+ (R01655, EC 3.5.4.9). Catalysed by methylenetetrahydrofolate dehydrogenase (NADP+) / methenyltetrahydrofolate cyclohydrolase: STMMW_06101.
5,10-Methenyltetrahydrofolate <=> 5,10-Methylenetetrahydrofolate. 5,10-Methylenetetrahydrofolate + NADP+ <=> 5,10-Methenyltetrahydrofolate + NADPH (R01220, EC 1.5.1.5). Catalysed by methylenetetrahydrofolate dehydrogenase (NADP+) / methenyltetrahydrofolate cyclohydrolase: STMMW_06101.
5,10-Methylenetetrahydrofolate <=> 5-Methyltetrahydrofolate. 5-Methyltetrahydrofolate + NAD+ <=> 5,10-Methylenetetrahydrofolate + NADH + H+ (R07168, EC 1.5.1.54). Catalysed by methylenetetrahydrofolate reductase (NADH): STMMW_40711.
(2R)-3-Sulfolactate <=> 3-Sulfopyruvate. (2R)-3-Sulfolactate + NAD+ <=> 3-Sulfopyruvate + NADH + H+ (R07136, EC 1.1.1.37). Catalysed by malate dehydrogenase: STMMW_33571.
D-Galactonate <=> 2-Dehydro-3-deoxy-D-galactonate. D-Galactonate <=> 2-Dehydro-3-deoxy-D-galactonate + H2O (R03033, EC 4.2.1.6). Catalysed by galactonate dehydratase: STMMW_22971, STMMW_38121.
L-Aspartate <=> 4-Phospho-L-aspartate. ATP + L-Aspartate <=> ADP + 4-Phospho-L-aspartate (R00480, EC 2.7.2.4). Catalysed by aspartate kinase: STMMW_41691; bifunctional aspartokinase / homoserine dehydrogenase 1: STMMW_00011; bifunctional aspartokinase / homoserine dehydrogenase 2: STMMW_40661.
4-Phospho-L-aspartate <=> L-Aspartate 4-semialdehyde. L-Aspartate 4-semialdehyde + Orthophosphate + NADP+ <=> 4-Phospho-L-aspartate + NADPH + H+ (R02291, EC 1.2.1.11). Catalysed by aspartate-semialdehyde dehydrogenase: STMMW_35281.
3-Oxopropanoate <=> Acetyl-CoA. 3-Oxopropanoate + CoA + NAD+ <=> Acetyl-CoA + CO2 + NADH + H+ (R00705, EC 1.2.1.18, 1.2.1.27). Catalysed by malonate-semialdehyde dehydrogenase (acetylating) / methylmalonate-semialdehyde dehydrogenase: STMMW_43651.
3-Oxopropanoate <=> Acetyl-CoA. 3-Oxopropanoate + CoA + NADP+ <=> Acetyl-CoA + CO2 + NADPH + H+ (R00706, EC 1.2.1.18). Catalysed by malonate-semialdehyde dehydrogenase (acetylating) / methylmalonate-semialdehyde dehydrogenase: STMMW_43651.
Oxaloacetate <=> Phosphoenolpyruvate. ATP + Oxaloacetate <=> ADP + Phosphoenolpyruvate + CO2 (R00341, EC 4.1.1.49). Catalysed by phosphoenolpyruvate carboxykinase (ATP): STMMW_34901.
(S)-Malate <=> Pyruvate + CO2. (S)-Malate + NADP+ <=> Pyruvate + CO2 + NADPH + H+ (R00216, EC 1.1.1.40). Catalysed by malate dehydrogenase (oxaloacetate-decarboxylating)(NADP+): STMMW_24911.
Acetaldehyde <=> Acetate. Acetaldehyde + NADP+ + H2O <=> Acetate + NADPH + H+ (R00711, EC 1.2.1.-). Catalysed by aldehyde dehydrogenase: STMMW_36681.
Ethylene glycol <=> Glycolaldehyde. Ethylene glycol + NAD+ <=> Glycolaldehyde + NADH + H+ (R01781, EC 1.1.1.77). Catalysed by lactaldehyde reductase: STMMW_29361.
Glycolate <=> Glyoxylate. Glycolate + NADP+ <=> Glyoxylate + NADPH + H+ (R00465, EC 1.1.1.79). Catalysed by glyoxylate/hydroxypyruvate/2-ketogluconate reductase: STMMW_36361; glyoxylate/hydroxypyruvate reductase: STMMW_11431.
(S)-Malate <=> Glyoxylate. (S)-Malate + CoA <=> Acetyl-CoA + H2O + Glyoxylate (R00472, EC 2.3.3.9). Catalysed by malate synthase: STMMW_41321.
Pyruvate <=> Phosphoenolpyruvate. ATP + Pyruvate <=> ADP + Phosphoenolpyruvate (R00200, EC 2.7.1.40). Catalysed by pyruvate kinase: STMMW_13831, STMMW_18691.
Phosphonoacetaldehyde <=> Acetaldehyde. Phosphonoacetaldehyde + H2O <=> Acetaldehyde + Orthophosphate (R00747, EC 3.11.1.1). Catalysed by phosphonoacetaldehyde hydrolase: STMMW_05021.
Pyruvate <=> Acetyl-CoA. Pyruvate + CoA + NAD+ <=> Acetyl-CoA + CO2 + NADH + H+ (R00209, EC 1.2.1.104). Catalysed by pyruvate dehydrogenase E1 component: STMMW_01581; dihydrolipoyl dehydrogenase: STMMW_01601; pyruvate dehydrogenase E2 component (dihydrolipoyllysine-residue acetyltransferase): STMMW_01591.
Pyruvate <=> Acetyl-CoA. Acetyl-CoA + Formate <=> CoA + Pyruvate (R00212, EC 2.3.1.54). Catalysed by formate C-acetyltransferase: STMMW_09841, STMMW_32411.
Pyruvate + Succinate semialdehyde <=> 2,4-Dihydroxyhept-2-enedioate. Succinate semialdehyde + Pyruvate <=> 2,4-Dihydroxyhept-2-enedioate (R01647, EC 4.1.2.52). Catalysed by 4-hydroxy-2-oxoheptanedioate aldolase: STMMW_11161.
Succinate semialdehyde <=> Succinate. Succinate semialdehyde + NAD+ + H2O <=> Succinate + NADH + H+ (R00713, EC 1.2.1.16, 1.2.1.24). Catalysed by succinate-semialdehyde dehydrogenase / glutarate-semialdehyde dehydrogenase: STMMW_27581, STMMW_44661; succinate-semialdehyde dehydrogenase: STMMW_15241.
Succinate semialdehyde <=> Succinate. Succinate semialdehyde + NADP+ + H2O <=> Succinate + NADPH + H+ (R00714, EC 1.2.1.16, 1.2.1.79). Catalysed by succinate-semialdehyde dehydrogenase / glutarate-semialdehyde dehydrogenase: STMMW_27581, STMMW_44661; succinate-semialdehyde dehydrogenase: STMMW_15241.
L-Glutamate <=> L-Glutamine. 2 L-Glutamate + NADP+ <=> L-Glutamine + 2-Oxoglutarate + NADPH + H+ (R00114, EC 1.4.1.13). Catalysed by glutamate synthase (NADPH) large chain: STMMW_33291; glutamate synthase (NADPH) small chain: STMMW_33301.
L-Glutamate <=> 2-Oxoglutarate. L-Glutamate + NAD+ + H2O <=> 2-Oxoglutarate + Ammonia + NADH + H+ (R00243, EC 1.4.1.3). Catalysed by glutamate dehydrogenase (NAD(P)+): STMMW_17871.
2-Oxoglutarate <=> Succinyl-CoA. 2-Oxoglutarate + CoA + NAD+ <=> Succinyl-CoA + CO2 + NADH + H+ (R08549, EC 1.2.1.105). Catalysed by 2-oxoglutarate dehydrogenase E1 component: STMMW_07931; dihydrolipoyl dehydrogenase: STMMW_01601; 2-oxoglutarate dehydrogenase E2 component (dihydrolipoamide succinyltransferase): STMMW_07941.
